Cardiolipin Biosynthesis CL(18:0/20:3(11Z,14Z,17Z)/16:1(9Z)/18:1(9Z)) (SMP0651116)

Organism: Rattus norvegicus
Category: Metabolite Pathway / Metabolic
Propagated by homology from SMP0213209

Summary:
Cardiolipin (CL) is an important component of the inner mitochondrial membrane where it constitutes about 20% of the total lipid composition. It is essential for the optimal function of numerous enzymes that are involved in mitochondrial energy metabolism (Wikipedia). Cardiolipin biosynthesis occurs mainly in the mitochondria, but there also exists an alternative synthesis route for CDP-diacylglycerol that takes place in the endoplasmic reticulum. This second route may supplement this pathway. All membrane-localized enzymes are coloured dark green in the image. First, dihydroxyacetone phosphate (or glycerone phosphate) from glycolysis is used by the cytosolic enzyme glycerol-3-phosphate dehydrogenase [NAD(+)] to synthesize sn-glycerol 3-phosphate. Second, the mitochondrial outer membrane enzyme glycerol-3-phosphate acyltransferase esterifies an acyl-group to the sn-1 position of sn-glycerol 3-phosphate to form 1-acyl-sn-glycerol 3-phosphate (lysophosphatidic acid or LPA). Third, the enzyme 1-acyl-sn-glycerol-3-phosphate acyltransferase converts LPA into phosphatidic acid (PA or 1,2-diacyl-sn-glycerol 3-phosphate) by esterifying an acyl-group to the sn-2 position of the glycerol backbone. PA is then transferred to the inner mitochondrial membrane to continue cardiolipin synthesis. Fourth, magnesium-dependent phosphatidate cytidylyltransferase catalyzes the conversion of PA into CDP-diacylglycerol. Fifth, CDP-diacylglycerol--glycerol-3-phosphate 3-phosphatidyltransferase synthesizes phosphatidylglycerophosphate (PGP). Sixth, phosphatidylglycerophosphatase and protein-tyrosine phosphatase dephosphorylates PGP to form phosphatidylglycerol (PG). Last, cardiolipin synthase catalyzes the synthesis of cardiolipin by transferring a phosphatidyl group from a second CDP-diacylglycerol to PG. It requires a divalent metal cation cofactor.

References:
PMID 15057822, PMID 22673903, PMID 15489334, PMID 15632090